Arginine biosynthesis - Leptotrichia sp. oral taxon 847
KEGG pathway lot00220
Organism: Leptotrichia sp. oral taxon 847 (Prokaryotes > Bacteria > Fusobacteriota > Leptotrichia)
Genes are placed on KEGG's reference pathway by orthology. The organism may not use every step.
Class: Metabolism > Amino acid metabolism

Ornithine biosynthesis, glutamate => ornithine (module M00028, complete in this genome)
1) L-Glutamate => N-Acetyl-L-glutamate. Acetyl-CoA + L-Glutamate <=> CoA + N-Acetyl-L-glutamate (R00259, EC 2.3.1.1). Catalysed by glutamate N-acetyltransferase / amino-acid N-acetyltransferase: AXF11_08455.
2) N-Acetyl-L-glutamate => N-Acetyl-L-glutamate 5-phosphate. ATP + N-Acetyl-L-glutamate <=> ADP + N-Acetyl-L-glutamate 5-phosphate (R02649, EC 2.7.2.8). Catalysed by acetylglutamate kinase: AXF11_08460.
3) N-Acetyl-L-glutamate 5-phosphate => N-Acetyl-L-glutamate 5-semialdehyde. N-Acetyl-L-glutamate 5-semialdehyde + Orthophosphate + NADP+ <=> N-Acetyl-L-glutamate 5-phosphate + NADPH + H+ (R03443, EC 1.2.1.38). Catalysed by N-acetyl-gamma-glutamyl-phosphate reductase: argC (AXF11_08450).
4) N-Acetyl-L-glutamate 5-semialdehyde => N-Acetylornithine. N-Acetylornithine + 2-Oxoglutarate <=> N-Acetyl-L-glutamate 5-semialdehyde + L-Glutamate (R02283, EC 2.6.1.11). Catalysed by acetylornithine/N-succinyldiaminopimelate aminotransferase: AXF11_08470.
5) N-Acetylornithine <=> L-Ornithine. N-Acetylornithine + L-Glutamate <=> L-Ornithine + N-Acetyl-L-glutamate (R02282, EC 2.3.1.35). Catalysed by glutamate N-acetyltransferase / amino-acid N-acetyltransferase: AXF11_08455.

Arginine biosynthesis, ornithine => arginine (module M00844, complete in this genome)
1) Carbamoyl phosphate + L-Ornithine => L-Citrulline. Carbamoyl phosphate + L-Ornithine <=> Orthophosphate + L-Citrulline (R01398, EC 2.1.3.3). Catalysed by ornithine carbamoyltransferase: AXF11_08480.
2) L-Citrulline + L-Aspartate => N-(L-Arginino)succinate. ATP + L-Citrulline + L-Aspartate <=> AMP + Diphosphate + N-(L-Arginino)succinate (R01954, EC 6.3.4.5). Catalysed by argininosuccinate synthase: AXF11_01930.
3) N-(L-Arginino)succinate => L-Arginine + Fumarate. N-(L-Arginino)succinate <=> Fumarate + L-Arginine (R01086, EC 4.3.2.1). Catalysed by argininosuccinate lyase: AXF11_00655.

Ornithine-ammonia cycle (module M00978, partly present)
1) Ammonia => L-Glutamine. ATP + L-Glutamate + Ammonia <=> ADP + Orthophosphate + L-Glutamine (R00253, EC 6.3.1.2). Catalysed by glutamine synthetase: AXF11_01830.
2) L-Glutamine => Carbamoyl phosphate. 2 ATP + L-Glutamine + HCO3- + H2O <=> 2 ADP + Orthophosphate + L-Glutamate + Carbamoyl phosphate (R00575, EC 6.3.5.5). Catalysed by carbamoyl-phosphate synthase large subunit: AXF11_02900; carbamoyl-phosphate synthase small subunit: AXF11_02905.
3) Carbamoyl phosphate => L-Citrulline. Reaction R01398 (AXF11_08480), as in step 1 of module M00844.
4) L-Citrulline => N-(L-Arginino)succinate. Reaction R01954 (AXF11_01930), as in step 2 of module M00844.
5) N-(L-Arginino)succinate => L-Arginine. Reaction R01086 (AXF11_00655), as in step 3 of module M00844.
6) L-Arginine => CO2 + Ammonia. Reaction R13308. No gene is listed for this step.

Further reactions
L-Glutamate <=> Ammonia. L-Glutamate + NAD+ + H2O <=> 2-Oxoglutarate + Ammonia + NADH + H+ (R00243, EC 1.4.1.2). Catalysed by glutamate dehydrogenase: AXF11_07170.
L-Glutamine => Ammonia. L-Glutamine + H2O <=> L-Glutamate + Ammonia (R00256, EC 6.3.5.5). Catalysed by carbamoyl-phosphate synthase large subunit: AXF11_02900; carbamoyl-phosphate synthase small subunit: AXF11_02905.
2-Oxoglutarate => L-Glutamate. L-Aspartate + 2-Oxoglutarate <=> Oxaloacetate + L-Glutamate (R00355, EC 2.6.1.1). Catalysed by aspartate aminotransferase: AXF11_00620.

Compounds on the reference map, across all species
CO2; Ammonia; L-Glutamate; 2-Oxoglutarate; L-Aspartate; L-Arginine; L-Glutamine; L-Ornithine; Urea; Fumarate; Carbamoyl phosphate; L-Citrulline; N-Acetylornithine; N-Acetyl-L-glutamate; Urea-1-carboxylate; N-Acetyl-L-glutamate 5-semialdehyde; N-(L-Arginino)succinate; N-Acetyl-L-glutamate 5-phosphate; N-Acetyl-L-citrulline; LysW-L-glutamate; LysW-L-glutamyl 5-phosphate; LysW-L-glutamate 5-semialdehyde; LysW-L-ornithine

Modules complete in this genome
Ornithine biosynthesis, glutamate => ornithine (M00028)
Arginine biosynthesis, ornithine => arginine (M00844)

Related pathways
Citrate cycle (TCA cycle); Pyrimidine metabolism; Alanine, aspartate and glutamate metabolism; Arginine and proline metabolism; D-Amino acid metabolism; Nitrogen metabolism
